1319815.3 (emmamglass/ProbioticsAndWomensHealth): Exchange and demand reactions
Organism: Cetobacterium somerae ATCC BAA-474
50 reactions.

Boundary reactions, extracellular, both ways: Citrate; Ca2+; PAN; Trithionate; K+; L-Histidine; Pyridoxol; L-Leucine; Mg; Oxaloacetate; L-Tryptophan; Co2+; Fe2+; Deoxycytidine; Nicotinamide; Thiamin; L-Valine; Phosphate; Citrulline; Riboflavin; BIOT; Mn2+; L-Cysteine; Na+; Deoxyadenosine; L-Methionine; Thyminose; Cl-; Folate; L-Phenylalanine; L-Tyrosine; L-Proline; Nitrate; H2O; H+; Ubiquinol-8; Nitrite; L-Alanine; L-Arginine; L-Asparagine; L-Aspartate; L-Glutamine; L-Glutamate; Glycine; L-Isoleucine; L-Lysine; L-Serine; L-Threonine; D-Glucose.
Boundary reactions, cytosol, leaves the system: Biomass.